One subsystem of 868 (emmaatlls/git_repository_emma), a genome-scale metabolic model of an organism or community that the file does not name: 13 reactions and 24 genes.
The model file names no subsystems; reactions are grouped by the subsystem or pathway that their identifiers have in BiGG, VMH, KEGG or MetaCyc, so a group may be only a fragment of its pathway.

- 4-Hydroxy-L-threonine <-> Glycolaldehyde + Glycine in the cytosol. 4-hydroxy-L-threonine aldolase, encoded by NCJNGA_01249.
- L-Alanine + Glyoxylate <-> Glycine + Pyruvate in the cytosol. Alanine glyoxylate aminotransferase  irreversible (EC 2.6.1.44), encoded by NCJNGA_03980. Rhea 24248, 24249; KEGG R00369; MetaNetX MNXR95618.
- L-Serine + 5,6,7,8-Tetrahydrofolate <-> Glycine + H2O + 5,10-Methylenetetrahydrofolate in the cytosol. Glycine hydroxymethyltransferase, reversible (EC 2.1.2.1), encoded by NCJNGA_01106 or NCJNGA_03412 or NCJNGA_04812. Rhea 15481, 15482; KEGG R00945; MetaNetX MNXR100142.
- Acetyl-CoA + Glycine <-> L-2-Amino-3-oxobutanoate + CoA in the cytosol. Glycine C-acetyltransferase (EC 2.3.1.29, 2.3.1.37), encoded by NCJNGA_03450. Rhea 20736, 20737; KEGG R00371; MetaNetX MNXR100313.
- 3-Phospho-D-glycerate + NAD+ -> 3-Phosphohydroxypyruvate + H+ + NADH in the cytosol. Phosphoglycerate dehydrogenase (EC 1.1.1.95), encoded by NCJNGA_00610 or NCJNGA_02403 or NCJNGA_03034 or NCJNGA_04919. Rhea 12641, 12642; KEGG R01513; MetaNetX MNXR102527.
- 3-Phosphohydroxypyruvate + L-Glutamate -> 2-Oxoglutarate + O-Phospho-L-serine in the cytosol. Phosphoserine transaminase (EC 2.6.1.52), encoded by NCJNGA_02422. Rhea 14329, 14330; KEGG R04173; MetaNetX MNXR103225.
- H2O + O-Phospho-L-serine -> Phosphate + L-Serine in the cytosol. Phosphoserine phosphatase (L-serine) (EC 3.1.3.3), encoded by NCJNGA_01933 or (NCJNGA_00381 and NCJNGA_01933 and NCJNGA_03963). Rhea 21208, 21209; KEGG R00582; MetaNetX MNXR103260.
- NADP+ + L-Serine <-> 2-Aminomalonate semialdehyde + H+ + NADPH in the cytosol. L-serine dehydrogenase (EC 1.1.1.276), encoded by NCJNGA_00541 or NCJNGA_04743. Rhea 21596, 21597; KEGG R06126; MetaNetX MNXR101242.
- L-Serine -> Ammonium + Pyruvate in the cytosol. L-serine deaminase (EC 4.3.1.15, 4.3.1.17, 4.3.1.19), encoded by NCJNGA_01572 or NCJNGA_03121. Rhea 19169, 19170; KEGG R00220, R00223; MetaNetX MNXR104339.
- H2O + O2 + Sarcosine -> Formaldehyde + Glycine + Hydrogen peroxide in the cytosol. Sarcosine oxidase (EC 1.5.3.1), encoded by NCJNGA_01520 or (NCJNGA_01520 and NCJNGA_03622). Rhea 13313, 13314; KEGG R00610; MetaNetX MNXR104272.
- D-Serine -> Ammonium + Pyruvate in the cytosol. D-serine deaminase (EC 4.3.1.18), encoded by NCJNGA_00594. Rhea 13977, 13978; KEGG R00221; MetaNetX MNXR104338.
- (S)-2-Hydroxyglutarate + O2 -> 2-Oxoglutarate + Hydrogen peroxide in the cytosol. S-2-hydroxyglutarate oxidase, encoded by NCJNGA_02811.
- NAD+ + L-Threonine -> L-2-Amino-3-oxobutanoate + H+ + NADH in the cytosol. L-threonine dehydrogenase (EC 1.1.1.103), encoded by NCJNGA_03025 or NCJNGA_03449. Rhea 13161, 13162; KEGG R01465; MetaNetX MNXR103402.

Subsystem: Glycine and Serine Metabolism